A KEGG organism pathway
Organism: Buchnera aphidicola APS (Acyrthosiphon pisum) (Prokaryotes > Bacteria > Enterobacteria > Buchnera)
Projected from a reference pathway through KEGG orthologs, so not all of it need apply to this organism.

[Reactions]
  2-Oxo-3-hydroxy-4-phosphobutanoate <=> O-Phospho-4-hydroxy-L-threonine. O-Phospho-4-hydroxy-L-threonine + 2-Oxoglutarate <=> 2-Oxo-3-hydroxy-4-phosphobutanoate + L-Glutamate (R05085, EC 2.6.1.52). Catalysed by phosphoserine aminotransferase: serC (BU312).
  O-Phospho-4-hydroxy-L-threonine => 4-Hydroxy-L-threonine. O-Phospho-4-hydroxy-L-threonine + H2O <=> 4-Hydroxy-L-threonine + Orthophosphate (R05086, EC 4.2.3.1). Catalysed by threonine synthase: thrC (BU192).

Name of this pathway: Vitamin B6 metabolism - Buchnera aphidicola APS (Acyrthosiphon pisum)
KEGG pathway buc00750
Class: Metabolism > Metabolism of cofactors and vitamins
